Pyruvate metabolism in Prochlorococcus marinus (strain NATL2A)
Subsystem of Path2Models BMID000000140928, a genome-scale metabolic model of Prochlorococcus marinus (strain NATL2A). It holds 26 reactions and 20 genes.
The model assigns no subsystems; reactions are grouped by the KEGG pathway of their KEGG reaction, so a group may be only a fragment of its pathway. Arrows are two-way because the pipeline did not curate directions.

1. (S)-malate hydro-lyase (fumarate-forming) (MNXR2338_i), EC 4.2.1.2
   H2O + fumarate(2-) ⇌ (S)-malate  (intracellular)
   Genes: PMN2A_0997

2. (S)-Malate:(acceptor) oxidoreductase (MNXR59231_i), EC 1.1.5.4, 1.1.99.16
   H(+) + FAD + (S)-malate ⇌ H(+) + FADH2 + oxaloacetate  (intracellular)
   Genes: PMN2A_1753

3. phosphate:oxaloacetate carboxy-lyase (adding phosphate;phosphoenolpyruvate-forming) (MNXR4381_i), EC 4.1.1.31
   H(+) + oxaloacetate + phosphate ⇌ CO(2) + H2O + phosphoenolpyruvate  (intracellular)
   Genes: PMN2A_1147

4. pyruvate:thiamin diphosphate acetaldehydetransferase (decarboxylating) (MNXR59103_i), EC 1.2.4.1, 2.2.1.6, 4.1.1.1
   H(+) + H(+) + pyruvate + Thiamine diphosphate ⇌ CO(2) + 2-Hydroxyethyl-ThPP  (intracellular)
   Genes: PMN2A_0281 or PMN2A_0855 or PMN2A_0764 or PMN2A_1858 or PMN2A_0864 or PMN2A_1739

5. R03270 (MNXR59470_i), EC 1.2.4.1
   H(+) + [Dihydrolipoyllysine-residue acetyltransferase] S-acetyldihydrolipoyllysine + Thiamine diphosphate ⇌ 2-Hydroxyethyl-ThPP + Enzyme N6-(lipoyl)lysine  (intracellular)
   Genes: PMN2A_0281 or PMN2A_0855 or PMN2A_0864 or PMN2A_1739

6. enzyme N6-(dihydrolipoyl)lysine:NAD+ oxidoreductase (MNXR60456_i), EC 1.8.1.4
   H(+) + NADH(2-) + Enzyme N6-(lipoyl)lysine ⇌ dihydrolipoylprotein + NAD(+)  (intracellular)
   Genes: PMN2A_0864 or PMN2A_0281 or PMN2A_0855 or PMN2A_1739

7. acetyl-CoA:enzyme N6-(dihydrolipoyl)lysine S-acetyltransferase (MNXR15075_i), EC 2.3.1.12
   dihydrolipoylprotein + acetyl-CoA(4-) ⇌ CoA + [Dihydrolipoyllysine-residue acetyltransferase] S-acetyldihydrolipoyllysine  (intracellular)
   Genes: PMN2A_1739 or PMN2A_0281 or PMN2A_0855 or PMN2A_0864

8. Acetaldehyde:NAD+ oxidoreductase (MNXR657_i), EC 1.17.1.4, 1.2.1.18, 1.2.1.19, 1.2.1.21, 1.2.1.22, 1.2.1.24, 1.2.1.28, 1.2.1.3, 1.2.1.31, 1.2.1.32, 1.2.1.36, 1.2.1.39, 1.2.1.41, 1.2.1.46, 1.2.1.47, 1.2.1.48, 1.2.1.5, 1.2.1.69, 1.2.1.8, 1.5.1.12
   H2O + acetaldehyde + NAD(+) ⇌ 2 H(+) + NADH(2-) + acetate  (intracellular)
   Genes: PMN2A_1709

9. ATP:acetate adenylyltransferase (MNXR56306_i), EC 6.2.1.1
   H(+) + acetate + ATP ⇌ diphosphate(3-) + acetyl AMP  (intracellular)
   Genes: PMN2A_0057

10. acetyl adenylate:CoA acetyltransferase (MNXR56276_i), EC 6.2.1.1
   H(+) + AMP + acetyl-CoA(4-) ⇌ CoA + acetyl AMP  (intracellular)
   Genes: PMN2A_0057

11. Acetaldehyde:NADP+ oxidoreductase (MNXR658_i), EC 1.2.1.3, 1.2.1.4, 1.2.1.5
   H2O + NADP(+) + acetaldehyde ⇌ 2 H(+) + acetate + NADPH  (intracellular)
   Genes: PMN2A_1709

12. Acetate:CoA ligase (ADP-forming) (MNXR9724_i), EC 6.2.1.13
   CoA + acetate + ATP ⇌ acetyl-CoA(4-) + ADP + phosphate  (intracellular)
   Genes: PMN2A_0057

13. acetyl-CoA:3-methyl-2-oxobutanoate C-acetyltransferase (thioester-hydrolysing, carboxymethyl-forming) (MNXR3135_i), EC 2.3.3.13, 4.1.3.12
   H2O + acetyl-CoA(4-) + 3-methyl-2-oxobutanoate ⇌ H(+) + CoA + (2S)-2-isopropylmalate(2-)  (intracellular)
   Genes: PMN2A_0686

14. Acetyl-CoA:carbon-dioxide ligase (ADP-forming) (MNXR358_i), EC 6.4.1.2
   H(+) + malonyl-CoA(5-) + ADP + phosphate ⇌ acetyl-CoA(4-) + ATP + bicarbonate  (intracellular)
   Genes: PMN2A_0191 or PMN2A_1354 or PMN2A_1423 or PMN2A_1865

15. Acetyl-CoA:formate C-acetyltransferase (MNXR4175_i), EC 1.97.1.4, 2.3.1.54
   CoA + pyruvate ⇌ acetyl-CoA(4-) + formate  (intracellular)
   Genes: PMN2A_0281 or PMN2A_0855 or PMN2A_0864 or PMN2A_1739

16. pyruvate:ferredoxin 2-oxidoreductase (CoA-acetylating) (MNXR56605_i), EC 1.2.7.-, 1.2.7.1
   H(+) + CO(2) + reduced ferredoxin + acetyl-CoA(4-) ⇌ CoA + oxidized ferredoxin + pyruvate  (intracellular)
   Genes: PMN2A_0281 or PMN2A_0855 or PMN2A_0864 or PMN2A_1739

17. ATP:pyruvate 2-O-phosphotransferase (MNXR4545_i), EC 2.7.1.40
   pyruvate + ATP ⇌ H(+) + ADP + phosphoenolpyruvate  (intracellular)
   Genes: PMN2A_0295 or PMN2A_1379

18. NTP:pyruvate O2-phosphotransferase (MNXR15015_i), EC 2.7.1.40
   pyruvate + ribonucleoside triphosphate ⇌ ribonucleoside diphosphate + phosphoenolpyruvate  (intracellular)
   Genes: PMN2A_0295

19. ATP:oxaloacetate carboxy-lyase (transphosphorylating;phosphoenolpyruvate-forming) (MNXR4383_i), EC 4.1.1.49
   CO(2) + ADP + phosphoenolpyruvate ⇌ ATP + oxaloacetate  (intracellular)
   Genes: PMN2A_1147

20. (S)-Lactate:oxaloacetate oxidoreductase (MNXR6946_i), EC 1.1.99.7
   pyruvate + (S)-malate ⇌ (S)-lactate + oxaloacetate  (intracellular)
   Genes: PMN2A_1172

21. (S)-Lactate:ferricytochrome-c 2-oxidoreductase (MNXR3190_i), EC 1.1.2.3
   2 H(+) + pyruvate + 2 ferrocytochrome c ⇌ (S)-lactate + 2 ferricytochrome c  (intracellular)
   Genes: PMN2A_1172

22. (S)-Lactate:NAD+ oxidoreductase (MNXR3215_i), EC 1.1.1.27
   H(+) + NADH(2-) + pyruvate ⇌ (S)-lactate + NAD(+)  (intracellular)
   Genes: PMN2A_1172

23. GTP:oxaloacetate carboxy-lyase (adding GTP;phosphoenolpyruvate-forming) (MNXR55831_i), EC 4.1.1.32
   H(+) + oxaloacetate + GTP ⇌ CO(2) + GDP(2-) + phosphoenolpyruvate  (intracellular)
   Genes: PMN2A_1147

24. ITP:oxaloacetate carboxy-lyase (adding ITP; phosphoenolpyruvate-forming) (MNXR57656_i), EC 4.1.1.32, 4.1.1.49
   H(+) + CO(2) + phosphoenolpyruvate + IDP ⇌ ITP(3-) + oxaloacetate  (intracellular)
   Genes: PMN2A_1147

25. ATP:pyruvate,water phosphotransferase (MNXR4414_i), EC 2.7.9.2
   H2O + pyruvate + ATP ⇌ 2 H(+) + AMP + phosphoenolpyruvate + phosphate  (intracellular)
   Genes: PMN2A_0295

26. (R)-S-Lactoylglutathione hydrolase (MNXR2772_i), EC 3.1.2.6
   H(+) + (R)-lactate + glutathione ⇌ (R)-S-lactoylglutathionate(1-) + H2O  (intracellular)
   Genes: PMN2A_1889

Genes: PMN2A_1709, PMN2A_0281, PMN2A_0855, PMN2A_0764, PMN2A_1858, PMN2A_0864, PMN2A_1739, PMN2A_0295, PMN2A_1379, PMN2A_0997, PMN2A_0686, PMN2A_1147, PMN2A_1889, PMN2A_1753, PMN2A_1172, PMN2A_0057, PMN2A_0191, PMN2A_1354, PMN2A_1423, PMN2A_1865